Cardiolipin Biosynthesis CL(18:4(6Z,9Z,12Z,15Z)/20:5(5Z,8Z,11Z,14Z,17Z)/18:2(9Z,12Z)/18:4(6Z,9Z,12Z,15Z)) (SMP0660893)

Organism: Rattus norvegicus
Category: Metabolite Pathway / Metabolic

Summary
Cardiolipin (CL) is an important component of the inner mitochondrial membrane where it constitutes about 20% of the total lipid composition. It is essential for the optimal function of numerous enzymes that are involved in mitochondrial energy metabolism (Wikipedia). Cardiolipin biosynthesis occurs mainly in the mitochondria, but there also exists an alternative synthesis route for CDP-diacylglycerol that takes place in the endoplasmic reticulum. This second route may supplement this pathway. All membrane-localized enzymes are coloured dark green in the image. First, dihydroxyacetone phosphate (or glycerone phosphate) from glycolysis is used by the cytosolic enzyme glycerol-3-phosphate dehydrogenase [NAD(+)] to synthesize sn-glycerol 3-phosphate. Second, the mitochondrial outer membrane enzyme glycerol-3-phosphate acyltransferase esterifies an acyl-group to the sn-1 position of sn-glycerol 3-phosphate to form 1-acyl-sn-glycerol 3-phosphate (lysophosphatidic acid or LPA). Third, the enzyme 1-acyl-sn-glycerol-3-phosphate acyltransferase converts LPA into phosphatidic acid (PA or 1,2-diacyl-sn-glycerol 3-phosphate) by esterifying an acyl-group to the sn-2 position of the glycerol backbone. PA is then transferred to the inner mitochondrial membrane to continue cardiolipin synthesis. Fourth, magnesium-dependent phosphatidate cytidylyltransferase catalyzes the conversion of PA into CDP-diacylglycerol. Fifth, CDP-diacylglycerol--glycerol-3-phosphate 3-phosphatidyltransferase synthesizes phosphatidylglycerophosphate (PGP). Sixth, phosphatidylglycerophosphatase and protein-tyrosine phosphatase dephosphorylates PGP to form phosphatidylglycerol (PG). Last, cardiolipin synthase catalyzes the synthesis of cardiolipin by transferring a phosphatidyl group from a second CDP-diacylglycerol to PG. It requires a divalent metal cation cofactor.

References
PMID 15057822, PMID 22673903, PMID 15489334, PMID 15632090